Fatty acid biosynthesis in Synechocystis sp. PCC 6803
Subsystem of Synechocystis_6803 (krotlkpt/syn-growth-fit), a genome-scale metabolic model of Synechocystis sp. PCC 6803. It holds 28 reactions and 13 genes.
The model file names no subsystems; reactions are grouped by the subsystem or pathway that their identifiers have in BiGG, VMH, KEGG or MetaCyc, so a group may be only a fragment of its pathway.

1. LI0011, EC 2.3.1.179
   (9Z)-Hexadecanoyl-[acp] + Malonyl-[acyl-carrier protein] + H+ -> 3-Oxostearoyl-[acp] + Acyl-carrier protein + CO2  (cytosol)
   Genes: sll1069 or slr1332

2. LI0019, EC 1.1.1.100
   3-Oxostearoyl-[acp] + NADPH + H+ <-> 3-Hydroxyoctadecanoyl-[acp] + NADP+  (cytosol)
   Genes: sll5079 or slr0886 or sll0330

3. 3-oxoacyl-[acyl-carrier-protein] reductase (n-C4:0) (3OAR40_2), EC 1.1.1.100
   (3R)-3-Hydroxybutanoyl-[acyl-carrier protein] + NADP+ <-> Acetoacetyl-[acp] + NADPH + H+  (cytosol)
   Genes: sll5079 or slr0886 or sll0330

4. 3-hydroxyacyl-[acyl-carrier-protein] dehydratase (n-C4:0) (3HAD40_2), EC 4.2.1.59
   (3R)-3-Hydroxybutanoyl-[acyl-carrier protein] <-> But-2-enoyl-[acyl-carrier protein] + H2O  (cytosol)
   Genes: sll1605

5. Glycerol-3-phosphate acyltransferase (C18 1) (G3PAT181_9)
   sn-Glycerol 3-phosphate + Cis-octadec-9-enoyl-[acyl-carrier protein] (n-C18 1) -> Acyl-carrier protein + 1-octadec-9-enoyl-sn-glycerol 3-phosphate  (cytosol)
   Genes: sll1973 and slr1510

6. 1-octadec-enoyl-sn-glycerol 3-phosphate O-acyltransferase (n-C18 1) (AGPAT181_9)
   1-octadec-9-enoyl-sn-glycerol 3-phosphate + Cis-octadec-9-enoyl-[acyl-carrier protein] (n-C18 1) -> Acyl-carrier protein + 1,2-dioctadec-9-enoyl-sn-glycerol 3-phosphate  (cytosol)
   Genes: sll1848 and sll1752 and slr2060

7. CDP-diacylglycerol synthetase (n-C18 1) (DASYN181_9)
   CTP + H+ + 1,2-dioctadec-9-enoyl-sn-glycerol 3-phosphate -> CDP-1,2-dioctadec-9-enoylglycerol + Diphosphate  (cytosol)
   Genes: slr1369

8. Phosphatidylglycerol synthase (n-C18 1) (PGSA181_9)
   CDP-1,2-dioctadec-9-enoylglycerol + sn-Glycerol 3-phosphate -> CMP + H+ + Phosphatidylglycerophosphate (dioctadec-9-enoyl, n-C18 1)  (cytosol)
   Genes: sll1522

9. Phosphatidylglycerol phosphate phosphatase (n-C18 1) (PGPP181_9)
   H2O + Phosphatidylglycerophosphate (dioctadec-9-enoyl, n-C18 1) -> Phosphatidylglycerol (dioctadec-9-enoyl, n-C18 1) + Orthophosphate  (cytosol)

10. Glycerol-3-phosphate acyltransferase (C18 2) (G3PAT182_9_12)
   sn-Glycerol 3-phosphate + Linoleoyl-[acyl-carrier protein] -> Acyl-carrier protein + 1-octadec-9-12-dienoyl-sn-glycerol 3-phosphate  (cytosol)
   Genes: sll1973 and slr1510

11. 1-octadec-enoyl-sn-glycerol 3-phosphate O-acyltransferase (n-C18 2) (AGPAT182_9_12)
   1-octadec-9-12-dienoyl-sn-glycerol 3-phosphate + Linoleoyl-[acyl-carrier protein] -> Acyl-carrier protein + 1,2-dioctadec-9-12-dienoyl-sn-glycerol 3-phosphate  (cytosol)
   Genes: sll1848 and sll1752 and slr2060

12. CDP-diacylglycerol synthetase (n-C18 2) (DASYN182_9_12)
   CTP + H+ + 1,2-dioctadec-9-12-dienoyl-sn-glycerol 3-phosphate -> CDP-1,2-dioctadec-9-12-dienoylglycerol + Diphosphate  (cytosol)
   Genes: slr1369

13. Phosphatidylglycerol synthase (n-C18 2) (PGSA182_9_12)
   CDP-1,2-dioctadec-9-12-dienoylglycerol + sn-Glycerol 3-phosphate -> CMP + H+ + Phosphatidylglycerophosphate (dioctadec-9-12-dienoyl, n-C18 2)  (cytosol)
   Genes: sll1522

14. Phosphatidylglycerol phosphate phosphatase (n-C18 2) (PGPP182_9_12)
   H2O + Phosphatidylglycerophosphate (dioctadec-9-12-dienoyl, n-C18 2) -> Phosphatidylglycerol (dioctadec-9-12-dienoyl, n-C18 2) + Orthophosphate  (cytosol)

15. Glycerol-3-phosphate acyltransferase (C18 3) (G3PAT183_6_9_12)
   sn-Glycerol 3-phosphate + Stearidonoyl-[acp]Stearidonoyl-[acyl-carrier protein](6Z,9Z,12Z,Z15)-Octadecatrienoyl-ACP(6Z,9Z,12Z,Z15)-Octadecatrienoyl-[acyl-carrier protein] -> Acyl-carrier protein + 1-octadec-6-9-12-15-tetraenoyl-sn-glycerol 3-phosphate  (cytosol)
   Genes: sll1973 and slr1510

16. 1-octadec-enoyl-sn-glycerol 3-phosphate O-acyltransferase (n-C18 4) (AGPAT184_6_9_12_15)
   1-octadec-6-9-12-15-tetraenoyl-sn-glycerol 3-phosphate + Stearidonoyl-[acp]Stearidonoyl-[acyl-carrier protein](6Z,9Z,12Z,Z15)-Octadecatrienoyl-ACP(6Z,9Z,12Z,Z15)-Octadecatrienoyl-[acyl-carrier protein] -> Acyl-carrier protein + 1,2-dioctadec-6-9-12-15-tetraenoyl-sn-glycerol 3-phosphate  (cytosol)
   Genes: sll1848 and sll1752 and slr2060

17. CDP-diacylglycerol synthetase (n-C18 4) (DASYN184_6_9_12_15)
   CTP + H+ + 1,2-dioctadec-6-9-12-15-tetraenoyl-sn-glycerol 3-phosphate -> CDP-1,2-dioctadec-6-9-12-15-tetraenoylglycerol + Diphosphate  (cytosol)
   Genes: slr1369

18. Phosphatidylglycerol synthase (n-C18 4) (PGSA184_6_9_12_15)
   CDP-1,2-dioctadec-6-9-12-15-tetraenoylglycerol + sn-Glycerol 3-phosphate -> CMP + H+ + Phosphatidylglycerophosphate (dioctadec-6-9-12-15-tetraenoyl, n-C18 4)  (cytosol)
   Genes: sll1522

19. Phosphatidylglycerol phosphate phosphatase (n-C18 4) (PGPP184_6_9_12_15)
   H2O + Phosphatidylglycerophosphate (dioctadec-6-9-12-15-tetraenoyl, n-C18 4) -> Phosphatidylglycerol (dioctadec-6-9-12-15-tetraenoyl, n-C18 4) + Orthophosphate  (cytosol)

20. Glycerol-3-phosphate acyltransferase (C18 3) (G3PAT183_9_12_15)
   sn-Glycerol 3-phosphate + alpha-Linolenoyl-ACP -> Acyl-carrier protein + 1-octadec-9-12-15-trienoyl-sn-glycerol 3-phosphate  (cytosol)
   Genes: sll1973 and slr1510

21. Glycerol-3-phosphate acyltransferase (C18 4) (G3PAT184_6_9_12_15)
   sn-Glycerol 3-phosphate + gamma-Linolenoyl-ACPgamma-Linolenoyl-[acyl-carrier protein](6Z,9Z,12Z)-Octadecatrienoyl-ACP(6Z,9Z,12Z)-Octadecatrienoyl-[acyl-carrier protein] -> Acyl-carrier protein + 1-octadec-6-9-12trienoyl-sn-glycerol 3-phosphate  (cytosol)
   Genes: sll1973 and slr1510

22. 1-octadec-enoyl-sn-glycerol 3-phosphate O-acyltransferase (n-C18 3) (AGPAT183_6_9_12)
   1-octadec-6-9-12trienoyl-sn-glycerol 3-phosphate + gamma-Linolenoyl-ACPgamma-Linolenoyl-[acyl-carrier protein](6Z,9Z,12Z)-Octadecatrienoyl-ACP(6Z,9Z,12Z)-Octadecatrienoyl-[acyl-carrier protein] -> Acyl-carrier protein + 1,2-dioctadec-6-9-12-trienoyl-sn-glycerol 3-phosphate  (cytosol)
   Genes: sll1848 and sll1752 and slr2060

23. CDP-diacylglycerol synthetase (n-C18 3) (DASYN183_6_9_12)
   CTP + H+ + 1,2-dioctadec-6-9-12-trienoyl-sn-glycerol 3-phosphate -> CDP-1,2-dioctadec-6-9-12-trienoylglycerol + Diphosphate  (cytosol)
   Genes: slr1369

24. Phosphatidylglycerol synthase (n-C18 3) (PGSA183_6_9_12)
   CDP-1,2-dioctadec-6-9-12-trienoylglycerol + sn-Glycerol 3-phosphate -> CMP + H+ + Phosphatidylglycerophosphate (dioctadec-6-9-12-trienoyl, n-C18 3)  (cytosol)
   Genes: sll1522

25. Phosphatidylglycerol phosphate phosphatase (n-C18 3) (PGPP183_6_9_12)
   H2O + Phosphatidylglycerophosphate (dioctadec-6-9-12-trienoyl, n-C18 3) -> Phosphatidylglycerol (dioctadec-6-9-12-trienoyl, n-C18 3) + Orthophosphate  (cytosol)

26. CDP-diacylglycerol synthetase (n-C18 3) (DASYN183_9_12_15)
   CTP + H+ + 1,2-dioctadec-9-12-15-trienoyl-sn-glycerol 3-phosphate -> CDP-1,2-dioctadec-9-12-15-trienoylglycerol + Diphosphate  (cytosol)
   Genes: slr1369

27. Phosphatidylglycerol synthase (n-C18 3) (PGSA183_9_12_15)
   CDP-1,2-dioctadec-9-12-15-trienoylglycerol + sn-Glycerol 3-phosphate -> CMP + H+ + Phosphatidylglycerophosphate (dioctadec-9-12-15-trienoyl, n-C18 3)  (cytosol)
   Genes: sll1522

28. Phosphatidylglycerol phosphate phosphatase (n-C18 3) (PGPP183_9_12_15)
   H2O + Phosphatidylglycerophosphate (dioctadec-9-12-15-trienoyl, n-C18 3) -> Phosphatidylglycerol (dioctadec-9-12-15-trienoyl, n-C18 3) + Orthophosphate  (cytosol)